Result_M_barkeri_iMG746 (ankueken/SCC): Tetrahydramethanopterin Biosynthesis
Organism: an organism or community that the file does not name
18 reactions and 5 genes.

1. 7 8 dihydronepterin 2 3 cyclicphosphate hydrolase (DHPCPH)
   7-8-dihydronepterin-2-3-cyclicphosphate + H2O -> Dihydroneopterin-monophosphate + H  (cytosol)

2. Dihydroneopterin monophosphate dephosphorylase (DNMPPA), EC 3.6.1, 3.6.1.-
   Dihydroneopterin-monophosphate + H2O -> Dihydroneopterin + Phosphate  (cytosol)

3. dihydroneopterin aldolase (DHNPA2)
   Dihydroneopterin -> 6-hydroxymethyl-dihydropterin + Glycolaldehyde + H  (cytosol)

4. 6 hydroxymethyl dihydropterin pyrophosphokinase (HPPK2), EC 2.7.6.3
   6-hydroxymethyl-dihydropterin + ATP -> 6-hydroxymethyl-dihydropterin-pyrophosphate + AMP + H  (cytosol)

5. 7 8 dihydropteroate synthase methanopterin (DHPS3)
   6-hydroxymethyl-dihydropterin-pyrophosphate + 4-B-D-ribofuranosyl-aminobenzene-5-phosphate + H -> 7-8-dihydropterin-6-ylmethyl-4-B-D-ribofuranosyl-aminobenzene-5-phosphate + Diphosphate  (cytosol)
   Genes: Mbar_A1077 or Mbar_A2125

6. tetrahydromethanopterin synthesis reaction 9 (H4MPTS9)
   7-8-dihydropterin-6-ylmethyl-4-B-D-ribofuranosyl-aminobenzene-5-phosphate + coenzyme-ferredoxin-420-2-reduced -> 7-8-dihydropterin-6-ylmethyl-1-4-aminophenyl-1-deoxy-D-ribitol-5-phosphate + coenzyme-ferredoxin-420-2-oxidized + H  (cytosol)

7. tetrahydromethanopterin synthesis reaction 10 (H4MPTS10)
   7-8-dihydropterin-6-ylmethyl-1-4-aminophenyl-1-deoxy-D-ribitol-5-phosphate + H2O -> 7-8-dihydropterin-6-ylmethyl-1-4-aminophenyl-1-deoxy-D-ribitol + Phosphate  (cytosol)

8. tetrahydromethanopterin synthesis reaction 11 (H4MPTS11)
   7-8-dihydropterin-6-ylmethyl-1-4-aminophenyl-1-deoxy-D-ribitol + 5-Phospho-alpha-D-ribose-1-diphosphate -> 7-8-dihydropterin-6-ylmethyl-1-4-aminophenyl-1-deoxy-5-1-A-D-ribofuranosyl-5-phosphate-D-ribitol + Diphosphate  (cytosol)

9. tetrahydromethanopterin synthesis reaction 11 (H4MPTS11_rev)
   7-8-dihydropterin-6-ylmethyl-1-4-aminophenyl-1-deoxy-5-1-A-D-ribofuranosyl-5-phosphate-D-ribitol + Diphosphate -> 7-8-dihydropterin-6-ylmethyl-1-4-aminophenyl-1-deoxy-D-ribitol + 5-Phospho-alpha-D-ribose-1-diphosphate  (cytosol)

10. beta ribofuranosylaminobenzene 5 phosphate synthase (BRFAPS)
   4-Aminobenzoate + H + 5-Phospho-alpha-D-ribose-1-diphosphate -> 4-B-D-ribofuranosyl-aminobenzene-5-phosphate + CO2 + Diphosphate  (cytosol)
   Genes: Mbar_A0806 or Mbar_A1222

11. tetrahydromethanopterin synthesis reaction 12 (H4MPTS12)
   ATP + 7-8-dihydropterin-6-ylmethyl-1-4-aminophenyl-1-deoxy-5-1-A-D-ribofuranosyl-5-phosphate-D-ribitol -> ADP + 7-8-dihydropterin-6-ylmethyl-1-4-aminophenyl-1-deoxy-5-1-A-D-ribofuranosyl-5-diphosphate-D-ribitol  (cytosol)

12. tetrahydromethanopterin synthesis reaction 13 (H4MPTS13)
   ATP + 7-8-dihydropterin-6-ylmethyl-1-4-aminophenyl-1-deoxy-5-1-A-D-ribofuranosyl-5-diphosphate-D-ribitol -> ADP + 7-8-dihydropterin-6-ylmethyl-1-4-aminophenyl-1-deoxy-5-1-A-D-ribofuranosyl-5-triphosphate-D-ribitol  (cytosol)

13. tetrahydromethanopterin synthesis reaction 14 (H4MPTS14)
   S-2-Hydroxyglutarate + 7-8-dihydropterin-6-ylmethyl-1-4-aminophenyl-1-deoxy-5-1-A-D-ribofuranosyl-5-triphosphate-D-ribitol -> didemethylated-7-8-dihydromethanopterin + Diphosphate  (cytosol)

14. tetrahydromethanopterin synthesis reaction 15 (H4MPTS15)
   S-Adenosyl-L-methionine + didemethylated-7-8-dihydromethanopterin -> S-Adenosyl-L-homocysteine + H + monomethylated-7-8-dihydromethanoterin  (cytosol)

15. tetrahydromethanopterin synthesis reaction 16 (H4MPTS16)
   S-Adenosyl-L-methionine + monomethylated-7-8-dihydromethanoterin -> S-Adenosyl-L-homocysteine + 7-8-dihydromethanopterin + H  (cytosol)

16. dihydromethanoterin reductase (H2MPTR)
   coenzyme-ferredoxin-420-2-reduced + 7-8-dihydromethanopterin -> coenzyme-ferredoxin-420-2-oxidized + 5-6-7-8-tetrahydromethanopterin + H  (cytosol)

17. tetrahydromethanopterin glutamate lyase ATP (H4MPTGL_atp_)
   ATP + L-Glutamate + 5-6-7-8-tetrahydromethanopterin -> ADP + tetrahydrosarcinapterin + H + Phosphate  (cytosol)
   Genes: Mbar_A3203

18. tetrahydromethanopterin glutamate lyase GTP (H4MPTGL_gtp_)
   L-Glutamate + GTP + 5-6-7-8-tetrahydromethanopterin -> GDP + tetrahydrosarcinapterin + H + Phosphate  (cytosol)
   Genes: Mbar_A3203

Genes: Mbar_A0806, Mbar_A1222, Mbar_A1077, Mbar_A2125, Mbar_A3203